Pentose phosphate pathway in an organism or community that the file does not name
Subsystem of SRR9205724.asm1 (Gibbons-Lab/2021_microbiome_course_data), a genome-scale metabolic model of an organism or community that the file does not name. It holds 15 reactions and 18 genes.
The model file names no subsystems; reactions are grouped by the subsystem or pathway that their identifiers have in BiGG, VMH, KEGG or MetaCyc, so a group may be only a fragment of its pathway.

1. Glucose 6-phosphate dehydrogenase (G6PDH2r), EC 1.1.1.363, 1.1.1.49
   D-Glucose 6-phosphate + NADP+ <-> 6-phospho-D-glucono-1,5-lactone + H+ + NADPH  (cytosol)
   Genes: k141_10_53

2. 6-phosphogluconolactonase (PGL), EC 3.1.1.31
   6-phospho-D-glucono-1,5-lactone + H2O -> 6-Phospho-D-gluconate + H+  (cytosol)
   Genes: k141_102_112 or k141_106_11 or k141_10_53 or k141_10_54 or k141_77_130

3. 6-phosphogluconate dehydratase (EDD), EC 4.2.1.12
   6-Phospho-D-gluconate -> 2-Dehydro-3-deoxy-D-gluconate 6-phosphate + H2O  (cytosol)
   Genes: k141_130_244

4. 2-dehydro-3-deoxy-phosphogluconate aldolase (EDA), EC 4.1.2.14, 4.1.2.55
   2-Dehydro-3-deoxy-D-gluconate 6-phosphate -> Glyceraldehyde 3-phosphate + Pyruvate  (cytosol)
   Genes: k141_15_4

5. Transaldolase (TALA), EC 2.2.1.2
   Glyceraldehyde 3-phosphate + Sedoheptulose 7-phosphate <-> D-Erythrose 4-phosphate + D-Fructose 6-phosphate  (cytosol)
   Genes: k141_95_3

6. Sedoheptulose 1,7-bisphosphate D-glyceraldehyde-3-phosphate-lyase (FBA3), EC 4.1.2.13
   Sedoheptulose 1,7-bisphosphate <-> Dihydroxyacetone phosphate + D-Erythrose 4-phosphate  (cytosol)
   Genes: k141_96_26

7. Transketolase (TKT2), EC 2.2.1.1
   D-Erythrose 4-phosphate + D-Xylulose 5-phosphate <-> D-Fructose 6-phosphate + Glyceraldehyde 3-phosphate  (cytosol)
   Genes: k141_33_64

8. Transketolase (TKT1), EC 2.2.1.1
   Alpha-D-Ribose 5-phosphate + D-Xylulose 5-phosphate <-> Glyceraldehyde 3-phosphate + Sedoheptulose 7-phosphate  (cytosol)
   Genes: k141_33_64

9. Phosphofructokinase (s7p) (PFK_3), EC 2.7.1.11
   ATP + Sedoheptulose 7-phosphate -> ADP + H+ + Sedoheptulose 1,7-bisphosphate  (cytosol)
   Genes: k141_103_59 or k141_130_229

10. Sedoheptulose-bisphosphatase (SBP), EC 3.1.3.11, 3.1.3.37
   H2O + Sedoheptulose 1,7-bisphosphate -> Phosphate + Sedoheptulose 7-phosphate  (cytosol)
   Genes: k141_10_46

11. Phosphogluconate dehydrogenase (GND), EC 1.1.1.351, 1.1.1.44
   6-Phospho-D-gluconate + NADP+ -> CO2 + NADPH + D-Ribulose 5-phosphate  (cytosol)
   Genes: k141_10_52

12. Ribulose 5-phosphate 3-epimerase (RPE), EC 5.1.3.1
   D-Ribulose 5-phosphate <-> D-Xylulose 5-phosphate  (cytosol)
   Genes: k141_39_111

13. Ribose-5-phosphate isomerase (RPI), EC 5.3.1.6
   Alpha-D-Ribose 5-phosphate <-> D-Ribulose 5-phosphate  (cytosol)
   Genes: k141_130_26 or k141_33_63

14. Glucose 6 phosphate isomerase (G6PI), EC 5.1.3.15, 5.3.1.9
   D-Glucose 6-phosphate <-> Beta D glucose 6 phosphate  (cytosol)
   Genes: k141_130_289

15. Beta-D-Glucose-6-phosphate NADP+ 1-oxoreductase (G6PBDH), EC 1.1.1.363, 1.1.1.49
   Beta D glucose 6 phosphate + NADP+ -> 6-phospho-D-glucono-1,5-lactone + H+ + NADPH  (cytosol)
   Genes: k141_10_53